Organism: Bos taurus
Category: Metabolic

Summary:
A triglyceride (TG, triacylglycerol, TAG, or triacylglyceride) is an ester derived from glycerol and three fatty acids. Triglycerides are the main constituents of body fat in humans and other animals, as well as vegetable fat. They are also present in the blood to enable the bidirectional transference of adipose fat and blood glucose from the liver, and are a major component of human skin oils (Wikipedia). De novo biosynthesis of triglycerides is also known as the phosphatidic acid pathway, and it is mainly associated with the liver and adipose tissue. All membrane-localized enzymes are coloured dark green in the image. First, dihydroxyacetone phosphate (or glycerone phosphate) from glycolysis is used by the cytosolic enzyme glycerol-3-phosphate dehydrogenase [NAD(+)] to synthesize sn-glycerol 3-phosphate. Second, the mitochondrial outer membrane enzyme glycerol-3-phosphate acyltransferase esterifies an acyl-group to the sn-1 position of sn-glycerol 3-phosphate to form 1-acyl-sn-glycerol 3-phosphate (lysophosphatidic acid or LPA). The next three steps are localized to the endoplasmic reticulum membrane. The enzyme 1-acyl-sn-glycerol-3-phosphate acyltransferase converts LPA into phosphatidic acid (1,2-diacyl-sn-glycerol 3-phosphate) by esterifying an acyl-group to the sn-2 position of the glycerol backbone. Next, magnesium-dependent phosphatidate phosphatase catalyzes the conversion of phosphatidic acid into diacylglycerol. Last, the enzyme diacylglycerol O-acyltransferase synthesizes triacylglycerol from diacylglycerol and a fatty acyl-CoA.

Proteins:
Glycerol-3-phosphate dehydrogenase [NAD(+)], cytoplasmic (GPD1, Q5EA88); Dihydroxyacetone phosphate acyltransferase (GNPAT, A4IF87); Lipin 1 (LPIN1, E1BPE8); Diacylglycerol O-acyltransferase 1 (DGAT1, Q8MK44); 1-acyl-sn-glycerol-3-phosphate acyltransferase alpha (AGPAT1, Q95JH2)

Metabolites:
Anteisopentacosanoyl-CoA; Coenzyme A; DG(21:0/14:0/0:0); Dihydroxyacetone phosphate; Glycerol 3-phosphate; Heneicosanoyl-CoA; Hydrogen Ion; LPA(21:0/0:0); NAD; NADH; PA(21:0/14:0); Phosphate; TG(21:0/14:0/a-25:0); Tetradecanoyl-CoA; Water

Reactions:
1. NADH + Dihydroxyacetone phosphate + Hydrogen Ion => NAD + Glycerol 3-phosphate; enzyme: Glycerol-3-phosphate dehydrogenase [NAD(+)], cytoplasmic (GPD1)
2. Heneicosanoyl-CoA + Glycerol 3-phosphate => Coenzyme A + LPA(21:0/0:0); enzyme: Dihydroxyacetone phosphate acyltransferase (GNPAT)
3. Transport: LPA(21:0/0:0) [Mitochondrial Outer Membrane] => LPA(21:0/0:0) [Endoplasmic Reticulum Membrane]
4. LPA(21:0/0:0) + Tetradecanoyl-CoA => Coenzyme A + PA(21:0/14:0); enzyme: 1-acyl-sn-glycerol-3-phosphate acyltransferase alpha (AGPAT1)
5. Water + PA(21:0/14:0) => DG(21:0/14:0/0:0) + Phosphate; enzyme: Lipin 1 (LPIN1)
6. DG(21:0/14:0/0:0) + Anteisopentacosanoyl-CoA => Coenzyme A + TG(21:0/14:0/a-25:0); enzyme: Diacylglycerol O-acyltransferase 1 (DGAT1)

Linked pathways:
Glycolysis via Dihydroxyacetone phosphate

Pathway: De Novo Triacylglycerol Biosynthesis TG(21:0/14:0/a-25:0) (SMP0109475, PW110518)